Zeatin biosynthesis in Vesicomyosocius okutanii subsp. Calyptogena okutanii (strain HA)
Subsystem of Path2Models BMID000000141810, a genome-scale metabolic model of Vesicomyosocius okutanii subsp. Calyptogena okutanii (strain HA). It holds 1 reaction and 1 gene.
The model assigns no subsystems; reactions are grouped by the KEGG pathway of their KEGG reaction, so a group may be only a fragment of its pathway. Arrows are two-way because the pipeline did not curate directions.

reaction | equation | compartment | EC | gene rule | PMID
delta2-isopentenyl-diphosphate:tRNA isopentenyltransferase | Dimethylallyl diphosphate + polynucleotide <-> diphosphate(3-) + tRNA containing 6-isopentenyladenosine | intracellular | 2.5.1.75, 2.5.1.8 | COSY_0703 | -